One subsystem of AGORA2 Bacteroides fragilis HMW 615, a genome-scale metabolic model of Bacteroides fragilis HMW 615, version 2.01: 8 reactions and 9 genes.

reaction | equation | compartment | EC | gene rule | PMID
8-amino-7-oxononanoate synthase | L-alanine + H+ + Pimeloyl-CoA <-> 8-Amino-7-oxononanoate + CO2 + CoA | cytosol | 2.3.1.47 | - | -
adenosylmethionine-8-amino-7-oxononanoate transaminase | 8-Amino-7-oxononanoate + S-Adenosyl-L-methionine <-> S-Adenosyl-4-methylthio-2-oxobutanoate + 7,8-Diaminononanoate | cytosol | 2.6.1.62 | 1073387.4.3627.peg | -
dethiobiotin synthase | ATP + CO2 + 7,8-Diaminononanoate -> ADP + Dethiobiotin + 3 H+ + phosphate | cytosol | 6.3.3.3 | 1073387.4.3624.peg | -
Biotin synthase | S-Adenosyl-L-methionine + Dethiobiotin + Sulfur -> Biotin + 5-Deoxyadenosine + H+ + L-methionine | cytosol | 2.8.1.6 | 1073387.4.3627.peg | -
Biotin-amide amidohydrolase | Biotin amide + H2O <-> Biotin + Ammonium | cytosol | - | WP_005813720.1 or HMPREF1204_RS17440 | -
biotin-carboxyl-carrier-protein:carbon-dioxide ligase (ADP-forming) | Holocarboxylase (biotin covalent bound to Lys residue of apoC) + ATP + Bicarbonate -> ADP + Carboxybiotin-carboxyl-carrier protein + H+ + phosphate | cytosol | - | (HMPREF1204_RS13060 or HMPREF1204_RS04900) and (HMPREF1204_RS04905 or HMPREF1204_RS13055) and unknown genes | -
Biotinidase (Biotin) | Biocytin + H2O -> Biotin + L-lysine | cytosol | 3.5.1.12 | HMPREF1204_RS17440 or WP_005813720.1 | -
Malonyl-CoA methyltransferase BioC | S-Adenosyl-L-methionine + Malonyl-CoA -> S-Adenosyl-L-homocysteine + Malonyl-CoA methyl ester | cytosol | 2.1.1.197 | 1073387.4.3625_2.peg | -

Genes: 1073387.4.3627.peg, WP_005813720.1, HMPREF1204_RS17440, HMPREF1204_RS13060, HMPREF1204_RS04900, HMPREF1204_RS04905, HMPREF1204_RS13055, 1073387.4.3624.peg, 1073387.4.3625_2.peg

Subsystem: Biotin metabolism